Reactions with no subsystem in Chlamydia trachomatis serovar A (strain A2497) (part 2 of 3)
Subsystem of Path2Models BMID000000142822, a genome-scale metabolic model of Chlamydia trachomatis serovar A (strain A2497). It holds 364 reactions and 153 genes.

reaction | equation | compartment | EC | gene rule | PMID
MNXR64058_i | H(+) + a cis,cis-delta5,17-3-oxo-C36:2-[acp] + NADPH <-> a cis,cis-delta5,17-3-hydroxyC36:2[acp] + NADP(+) | intracellular | 1.1.1.100 | MetaCyc_GJU4_251_MONOMER | -
MNXR64025_i | H(+) + a cis,cis-delta17,35-3-oxo-C54:2-[acp] + NADPH <-> a cis,cis-delta17,35-3-hydroxyC54:2-[acp] + NADP(+) | intracellular | 1.1.1.100 | MetaCyc_GJU4_251_MONOMER | -
MNXR64037_i | H(+) + a cis,cis-delta9,21-3-oxo-C40:2-[acp] + NADPH <-> a cis,cis-delta9,21-3-hydroxyC40:2-[acp] + NADP(+) | intracellular | 1.1.1.100 | MetaCyc_GJU4_251_MONOMER | -
MNXR64011_i | H(+) + a cis,cis-delta13,31-3-oxo-C50:2-[acp] + NADPH <-> a cis,cis-delta13,31-3-hydroxy C50:2-[acp] + NADP(+) | intracellular | 1.1.1.100 | MetaCyc_GJU4_251_MONOMER | -
MNXR64052_i | H(+) + a cis-delta7-3-oxo-C26:1-[acp] + NADPH <-> a cis-delta7-3-hydroxyC26:1-[acp] + NADP(+) | intracellular | 1.1.1.100 | MetaCyc_GJU4_251_MONOMER | -
MNXR64073_i | H(+) + a cis,cis-delta9,27-3-oxo-C46:2-[acp] + NADPH <-> a cis,cis-delta9,27-3-hydroxyC46:2-[acp] + NADP(+) | intracellular | 1.1.1.100 | MetaCyc_GJU4_251_MONOMER | -
MNXR64065_i | H(+) + a cis,cis-delta15,27-3-oxo-C46:2-[acp] + NADPH <-> a cis,cis-delta15,27-3-hydroxyC46:2-[acp] + NADP(+) | intracellular | 1.1.1.100 | MetaCyc_GJU4_251_MONOMER | -
MNXR64059_i | H(+) + a cis,cis-delta19,37-3-oxo-C56:2-[acp] + NADPH <-> a cis,cis-delta19,37-3-hydroxy-C56:2-[acp] + NADP(+) | intracellular | 1.1.1.100 | MetaCyc_GJU4_251_MONOMER | -
MNXR64051_i | H(+) + a cis-delta15-3-oxo-C34:1-[acp] + NADPH <-> a cis-delta15-3-hydroxyC34:1-[acp] + NADP(+) | intracellular | 1.1.1.100 | MetaCyc_GJU4_251_MONOMER | -
MNXR64039_i | H(+) + a cis-delta13-3-oxo-C32:1-[acp] + NADPH <-> a cis-delta13-3-hydroxyC32:1-[acp] + NADP(+) | intracellular | 1.1.1.100 | MetaCyc_GJU4_251_MONOMER | -
MNXR23888_i | H(+) + a 3-oxo-petroslinoyl-[acp] + NADPH <-> a (R)-3-hydroxypetroselinoyl-[acp] + NADP(+) | intracellular | 1.1.1.100 | MetaCyc_GJU4_251_MONOMER | -
MNXR23889_i | a petrosel-2-enoyl-[acp] + H2O <-> a (R)-3-hydroxypetroselinoyl-[acp] | intracellular | 4.2.1.- | - | -
MNXR21506_i | H(+) + a 3-oxo-glutaryl-[acp] methyl ester + NADPH <-> a 3R-hydroxyglutaryl-[acp] methyl ester + NADP(+) | intracellular | 1.1.1.100 | - | -
MNXR21507_i | a 3R-hydroxyglutaryl-[acp] methyl ester <-> an enoylglutaryl-[acp] methyl ester + H2O | intracellular | 4.2.1.59 | - | -
MNXR23882_i | H(+) + NADPH + a 3-oxo-palmitoyl-[acp] <-> an (R)-3-hydroxypalmitoyl-[acp] + NADP(+) | intracellular | 1.1.1.100 | MetaCyc_GJU4_251_MONOMER or MetaCyc_GJU4_863_MONOMER | -
MNXR20008_i | H2O + a trans hexadecenoyl-[acp] <-> an (R)-3-hydroxypalmitoyl-[acp] | intracellular | 4.2.1.59 | MetaCyc_GJU4_863_MONOMER | -
MNXR23866_i | H(+) + NADPH + a trans hex-2-enoyl-[acp] <-> NADP(+) + a hexanoyl-[acp] | intracellular | 1.3.1.39 | MetaCyc_GJU4_863_MONOMER | -
MNXR63793_i | H(+) + a hexanoyl-[acp] + malonyl-CoA <-> CoA + CO(2) + a 3-oxo-octanoyl-[acp] | intracellular | 2.3.1.41 | MetaCyc_GJU4_863_MONOMER | -
MNXR23868_i | H(+) + NADPH + a 3-oxo-octanoyl-[acp] <-> a (R)-3-hydroxyoctanoyl-[acp] + NADP(+) | intracellular | 1.1.1.100 | MetaCyc_GJU4_251_MONOMER or MetaCyc_GJU4_863_MONOMER | -
MNXR20007_i | H2O + a trans oct-2-enoyl-[acp] <-> a (R)-3-hydroxyoctanoyl-[acp] | intracellular | 4.2.1.59 | MetaCyc_GJU4_863_MONOMER | -
MNXR23876_i | H(+) + NADPH + a trans dodec-2-enoyl-[acp] <-> NADP(+) + a dodecanoyl-[acp] | intracellular | 1.3.1.39 | - | -
MNXR63796_i | H(+) + a dodecanoyl-[acp] + malonyl-CoA <-> CoA + CO(2) + a 3-oxo-myristoyl-[acp] | intracellular | 2.3.1.41 | MetaCyc_GJU4_863_MONOMER | -
MNXR63792_i | H(+) + a butyryl-[acp] + malonyl-CoA <-> CoA + CO(2) + a 3-oxo-hexanoyl-[acp] | intracellular | 2.3.1.41 | MetaCyc_GJU4_863_MONOMER | -
MNXR23864_i | H(+) + NADPH + a 3-oxo-hexanoyl-[acp] <-> an (R)-3-hydroxyhexanoyl-[acp] + NADP(+) | intracellular | 1.1.1.100 | MetaCyc_GJU4_251_MONOMER or MetaCyc_GJU4_863_MONOMER | -
MNXR23865_i | H2O + a trans hex-2-enoyl-[acp] <-> an (R)-3-hydroxyhexanoyl-[acp] | intracellular | 4.2.1.59 | - | -
MNXR62742_i | H(+) + NADPH + a 3-oxo-docosapentaenoyl [acp] <-> NADP(+) + 3R-hydroxy-docosapentaenoyl [acp] | intracellular | 1.1.1.100 | MetaCyc_GJU4_251_MONOMER or MetaCyc_GJU4_863_MONOMER | -
MNXR23883_i | H(+) + NADPH + a trans hexadecenoyl-[acp] <-> a palmitoyl-[acp] + NADP(+) | intracellular | 1.3.1.39 | - | -
RXN3O-1803 | a palmitoyl-[acp] + a malonyl-[acp] <-> a 3-oxo-stearoyl-[acp] + CO(2) + holo-[acyl-carrier protein] | intracellular | - | - | -
MNXR36778_i | a 3-oxo-cis-vaccenoyl-[acp] + CO(2) + holo-[acyl-carrier protein] <-> a palmitoleoyl-[acp] + a malonyl-[acp] | intracellular | 2.3.1.179 | - | -
MNXR24531_i | CoA + CO(2) + a 3-oxo-behenoyl-[acp] <-> icosanoyl-CoA(4-) + a malonyl-[acp] | intracellular | 2.3.1.41 | MetaCyc_GJU4_253_MONOMER or MetaCyc_GJU4_819_MONOMER | -
MNXR37885_i | CO(2) + a 3-oxo-palmitoyl-[acp] + holo-[acyl-carrier protein] <-> a myristoyl-[acp] + a malonyl-[acp] | intracellular | 2.3.1.41 | - | -
MNXR23880_i | H(+) + NADPH + a trans tetradec-2-enoyl-[acp] <-> NADP(+) + a myristoyl-[acp] | intracellular | 1.3.1.39 | - | -
MNXR63797_i | H(+) + a myristoyl-[acp] + malonyl-CoA <-> CoA + CO(2) + a 3-oxo-palmitoyl-[acp] | intracellular | 2.3.1.41 | MetaCyc_GJU4_863_MONOMER | -
MNXR63794_i | H(+) + an octanoyl-[acp] + malonyl-CoA <-> CoA + CO(2) + a 3-oxo-decanoyl-[acp] | intracellular | 2.3.1.41 | MetaCyc_GJU4_863_MONOMER | -
MNXR23871_i | H(+) + NADPH + a 3-oxo-decanoyl-[acp] <-> NADP(+) + an (R)-3-hydroxydecanoyl-[acp] | intracellular | 1.1.1.100 | MetaCyc_GJU4_251_MONOMER or MetaCyc_GJU4_863_MONOMER | -
MNXR20342_i | H2O + a trans-Δ2-decenoyl-[acp] <-> an (R)-3-hydroxydecanoyl-[acp] | intracellular | 4.2.1.59 | MetaCyc_GJU4_863_MONOMER | -
MNXR23861_i | H(+) + NADPH + an acetoacetyl-[acp] <-> NADP(+) + a (R)-3-hydroxybutanoyl-[acp] | intracellular | 1.1.1.100 | MetaCyc_GJU4_251_MONOMER or MetaCyc_GJU4_863_MONOMER | -
MNXR20006_i | H2O + a crotonyl-[acp] <-> a (R)-3-hydroxybutanoyl-[acp] | intracellular | 4.2.1.59 | - | -
MNXR23862_i | H(+) + NADPH + a crotonyl-[acp] <-> NADP(+) + a butyryl-[acp] | intracellular | 1.3.1.39 | MetaCyc_GJU4_863_MONOMER | -
MNXR37880_i | CO(2) + a 3-oxo-hexanoyl-[acp] + holo-[acyl-carrier protein] <-> a butyryl-[acp] + a malonyl-[acp] | intracellular | 2.3.1.41 | - | -
MNXR23948_i | H(+) + NADH(2-) + a crotonyl-[acp] <-> a butyryl-[acp] + NAD(+) | intracellular | 1.3.1.9 | - | -
MNXR55548_i: Dihydrolipoamide:NAD+ oxidoreductase | H(+) + NADH(2-) + lipoamide <-> (R)-dihydrolipoamide + NAD(+) | intracellular | 1.8.1.4 | MetaCyc_GJU4_588_MONOMER | -
MNXR20330_i | H(+) + NADH(2-) + a trans-2-enoyl-[acyl-carrier protein] <-> a 2,3,4-saturated fatty acyl-[acp] + NAD(+) | intracellular | 1.3.1.9 | - | -
MNXR23954_i | H(+) + NADH(2-) + a trans hexadecenoyl-[acp] <-> a palmitoyl-[acp] + NAD(+) | intracellular | 1.3.1.9 | - | -
MNXR37887_i | H2O + a palmitoyl-[acp] <-> H(+) + palmitate + holo-[acyl-carrier protein] | intracellular | 3.1.2.14 | - | -
MNXR63989_i | an octanoyl-[acp] + lipoylprotein <-> a [lipoyl-carrier protein] N6-octanoyl-L-lysine + holo-[acyl-carrier protein] | intracellular | 2.3.1.181 | - | -
MNXR63877_i | ATP + octanoate + lipoylprotein <-> diphosphate(3-) + AMP + a [lipoyl-carrier protein] N6-octanoyl-L-lysine | intracellular | - | - | -
MNXR63990_i | 2 5'-deoxyadenosine + 2 L-methionine zwitterion + a [lipoyl-carrier protein] N6-lipoyl-L-lysine <-> 2 S-adenosyl-L-methionine + a [lipoyl-carrier protein] N6-octanoyl-L-lysine + 2 hydrogen sulfide | intracellular | 2.8.1.8 | MetaCyc_GJU4_589_MONOMER | -
MNXR710_i | H(+) + S-adenosyl-L-homocysteine + menaquinol-8 <-> S-adenosyl-L-methionine + 2-demethylmenaquinol-8 | intracellular | 2.1.1.163 | MetaCyc_GJU4_454_MONOMER | -
MNXR59168_i: S-adenosyl-L-methionine:tRNA 5-methylaminomethyl-2-thiouridine methyltransferase | H(+) + S-adenosyl-L-homocysteine + tRNA containing 5-methylaminomethyl-2-thiouridylate <-> S-adenosyl-L-methionine + a tRNA containing 5-aminomethyl-2-thiouridine | intracellular | 2.1.1.61 | MetaCyc_GJU4_301_MONOMER | -
MNXR62389_i | S-adenosyl-L-homocysteine + malonyl-CoA methyl ester <-> S-adenosyl-L-methionine + malonyl-CoA | intracellular | 2.1.1.197 | - | -
MNXR24845_i | S-adenosyl-L-homocysteine + N7-methylguanine46 in tRNA <-> guanine46 in tRNA + S-adenosyl-L-methionine | intracellular | 2.1.1.33 | MetaCyc_GJU4_882_MONOMER | -
MNXR57541_i | H(+) + S-adenosyl-L-homocysteine + N1-methylguanine9 in tRNA <-> guanine9 in tRNA + S-adenosyl-L-methionine | intracellular | 2.1.1.221 | MetaCyc_GJU4_28_MONOMER | -
MNXR57540_i | H(+) + S-adenosyl-L-homocysteine + N1-methylguanine37 in tRNA <-> guanine37 in tRNA + S-adenosyl-L-methionine | intracellular | 2.1.1.228 | MetaCyc_GJU4_28_MONOMER | -
MNXR1632_i | H(+) + S-adenosyl-L-homocysteine + ubiquinol-8 <-> S-adenosyl-L-methionine + 3-demethylubiquinol-8 | intracellular | 2.1.1.64 | - | -
MNXR63932_i | H(+) + a 1,2-diacylglycerol-3-phosphate + CTP(3-) <-> diphosphate(3-) + a CDP-2,3,4-saturated-diacylglycerol | intracellular | 2.7.7.41 | MetaCyc_GJU4_478_MONOMER | -
MNXR63196_i | 2 H(+) + diphosphate(3-) + AMP + a [tRNAIle2]-2-lysidine34 <-> a [tRNAIle2]-cytidine34 + ATP + L-lysinium(1+) | intracellular | 6.3.4.19 | MetaCyc_GJU4_895_MONOMER | -
MNXR63715_i | 4-hydroxybenzoate + all-trans-Heptaprenyl diphosphate <-> diphosphate(3-) + 3-heptaprenyl-4-hydroxybenzoate | intracellular | 2.5.1.39 | MetaCyc_GJU4_230_MONOMER | -
MNXR56197_i | H(+) + diphosphate(3-) + 3-decaprenyl-4-hydroxybenzoate <-> 4-hydroxybenzoate + all-trans-decaprenyl diphosphate | intracellular | 2.5.1.39 | MetaCyc_GJU4_230_MONOMER | -
MNXR21421_i | 4-hydroxybenzoate + a polyisoprenyl diphosphate <-> diphosphate(3-) + a 4-hydroxy-3-polyprenylbenzoate | intracellular | 2.5.1.39 | MetaCyc_GJU4_230_MONOMER | -
MNXR4373_i: diphosphate phosphohydrolase | H(+) + 2 phosphate <-> diphosphate(3-) + H2O | intracellular | 3.6.1.1 | MetaCyc_GJU4_821_MONOMER | -
MNXR63935_i | Dimethylallyl diphosphate + polynucleotide <-> diphosphate(3-) + a tRNA containing N6-dimethylallyladenosine | intracellular | 2.5.1.75 | MetaCyc_GJU4_815_MONOMER | -
MNXR62071_i | ATP + messenger RNA <-> diphosphate(3-) + messenger RNA | intracellular | 2.7.7.19 | MetaCyc_GJU4_432_MONOMER or MetaCyc_GJU4_744_MONOMER | -
MNXR59141_i: Deoxynucleoside triphosphate:DNA deoxynucleotidyltransferase | 2'-deoxyribonucleoside triphosphate + DNA <-> diphosphate(3-) + DNA | intracellular | 2.7.7.31, 2.7.7.49, 2.7.7.7 | MetaCyc_GJU4_79_MONOMER or MetaCyc_GJU4_275_MONOMER or MetaCyc_GJU4_523_MONOMER or MetaCyc_GJU4_567_MONOMER or MetaCyc_GJU4_576_MONOMER | -
MNXR61655_i | H2O + a RNA-DNA hybrid <-> DNA + a nucleoside monophosphate | intracellular | 3.1.26.4 | MetaCyc_GJU4_30_MONOMER | -
MNXR37944_i | a tRNA precursor with a 5' extension and a long 3' trailer <-> a tRNA precursor with a 5' extension + a nucleoside monophosphate | intracellular | 3.1.13.1 | MetaCyc_GJU4_419_MONOMER | -
MNXR37999_i | ribonucleoside diphosphate + a tRNA precursor with a 5' extension <-> a tRNA precursor with a 5' extension and a short 3' extension + phosphate | intracellular | 2.7.7.56 | MetaCyc_GJU4_897_MONOMER | -
MNXR37998_i | a tRNA precursor with a 5' extension and a long 3' trailer <-> a tRNA precursor with a 5' extension and a short 3' extension + a nucleoside monophosphate | intracellular | 3.1.13.1 | MetaCyc_GJU4_366_MONOMER or MetaCyc_GJU4_419_MONOMER | -
MNXR38001_i | a tRNA precursor with a 5' extension and a short 3' extension <-> a tRNA precursor with a 5' extension + a nucleoside monophosphate | intracellular | 3.1.13.5 | - | -
MNXR24308_i | a tRNA precursor with a 5' extension <-> a single-stranded RNA + an uncharged tRNA | intracellular | 3.1.26.5 | MetaCyc_GJU4_366_MONOMER | -
MNXR19663_i | RNase III mRNA processing substrate <-> RNase III processing product mRNA + 2 a single-stranded RNA | intracellular | 3.1.26.3 | MetaCyc_GJU4_311_MONOMER or MetaCyc_GJU4_366_MONOMER | -
MNXR24321_i | RNase E mRNA processing substrate <-> RNase E processing product mRNA + a single-stranded RNA | intracellular | 3.1.26.12 | MetaCyc_GJU4_366_MONOMER or MetaCyc_GJU4_859_MONOMER | -
MNXR19661_i | RNase E degradation substrate mRNA <-> a single-stranded RNA | intracellular | 3.1.26.12 | MetaCyc_GJU4_366_MONOMER or MetaCyc_GJU4_859_MONOMER | -
MNXR24322_i | 5S rRNA + 2 a single-stranded RNA <-> 9S rRNA | intracellular | 3.1.26.12 | MetaCyc_GJU4_366_MONOMER or MetaCyc_GJU4_859_MONOMER | -
MNXR24323_i | RNase G degradation substrate mRNA <-> 2 a single-stranded RNA | intracellular | 3.1.26.12 | MetaCyc_GJU4_366_MONOMER or MetaCyc_GJU4_859_MONOMER | -
MNXR19665_i | a tRNA precursor with a 5' extension and a short 3' extension <-> a single-stranded RNA + a tRNA precursor with a short 3' extension | intracellular | 3.1.26.5 | MetaCyc_GJU4_366_MONOMER or MetaCyc_GJU4_833_MONOMER or MetaCyc_GJU4_834_MONOMER | -
MNXR38002_i | a tRNA precursor with a short 3' extension <-> an uncharged tRNA + a nucleoside monophosphate | intracellular | 3.1.13.5 | - | -
MNXR38000_i | ribonucleoside diphosphate + an uncharged tRNA <-> a tRNA precursor with a short 3' extension + phosphate | intracellular | 2.7.7.56 | MetaCyc_GJU4_897_MONOMER | -
MNXR38004_i | a nucleoside monophosphate <-> mutated tRNA | intracellular | 3.1.13.1 | MetaCyc_GJU4_419_MONOMER | -
MNXR36848_i | a nucleoside monophosphate <-> RNase II degradation substrate mRNA | intracellular | 3.1.13.1 | MetaCyc_GJU4_366_MONOMER or MetaCyc_GJU4_419_MONOMER | -
MNXR61637_i | H2O + single-stranded DNA <-> a single-stranded oligodeoxyribonucleotide + a nucleoside monophosphate | intracellular | 3.1.11.6 | MetaCyc_GJU4_347_MONOMER or MetaCyc_GJU4_348_MONOMER | -
MNXR36394_i: 5'-ribonucleotide phosphohydrolase | H2O + a nucleoside monophosphate <-> ribonucleoside + phosphate | intracellular | 3.1.3.31, 3.1.3.5 | MetaCyc_GJU4_229_MONOMER | -
MNXR24313_i | a polycistronic tRNA precursor <-> a tRNA precursor with a 5' extension and a short 3' extension + a polycistronic tRNA precursor | intracellular | 3.1.26.12 | MetaCyc_GJU4_366_MONOMER or MetaCyc_GJU4_859_MONOMER | -
MNXR24306_i | a polycistronic tRNA precursor <-> a polycistronic tRNA precursor + a tRNA precursor with a 5' extension and a long 3' trailer | intracellular | 3.1.26.12 | MetaCyc_GJU4_366_MONOMER or MetaCyc_GJU4_859_MONOMER | -
MNXR14612_i | diphosphate(3-) + RNA <-> RNA + ribonucleoside triphosphate | intracellular | 2.7.7.48, 2.7.7.6 | MetaCyc_GJU4_329_MONOMER or MetaCyc_GJU4_538_MONOMER | -
MNXR61660_i | RNA + H2O <-> a 3' phosphooligonucleotide + nucleoside 3'-phosphate | intracellular | 3.1.27.1, 3.1.27.5 | MetaCyc_GJU4_366_MONOMER | -
MNXR17217_i | RNA + ribonucleoside diphosphate <-> RNA + phosphate | intracellular | 2.7.7.56, 2.7.7.8 | MetaCyc_GJU4_897_MONOMER | -
MNXR8314_i: ATP:nucleoside-diphosphate phosphotransferase | H(+) + ATP + ribonucleoside diphosphate <-> ribonucleoside triphosphate + ADP | intracellular | 2.7.4.6 | MetaCyc_GJU4_531_MONOMER | -
MNXR24114_i | H(+) + an apo glycine-cleavage complex H protein + lipoate + ATP <-> diphosphate(3-) + AMP + a [glycine-cleavage complex H protein] N6-lipoyl-L-lysine | intracellular | 2.7.7.63 | MetaCyc_GJU4_299_MONOMER or MetaCyc_GJU4_530_MONOMER | -
MNXR62758_i | AMP + a [glycine-cleavage complex H protein] N6-lipoyl-L-lysine <-> an apo glycine-cleavage complex H protein + lipoyl-AMP(1-) | intracellular | 2.7.7.63 | MetaCyc_GJU4_299_MONOMER or MetaCyc_GJU4_530_MONOMER | -
MNXR63595_i | AMP + a [lipoyl-carrier protein] N6-lipoyl-L-lysine <-> lipoyl-AMP(1-) + lipoylprotein | intracellular | 2.7.7.63 | MetaCyc_GJU4_299_MONOMER or MetaCyc_GJU4_530_MONOMER | -
MNXR62751_i | H2O + a [lipoyl-carrier protein] N6-lipoyl-L-lysine <-> lipoate + lipoylprotein | intracellular | 3.5.1.- | - | -
MNXR62752_i | a [lipoyl-carrier protein] N6-lipoyl-L-lysine + glycine cleavage system lipoyl carrier <-> a [glycine-cleavage complex H protein] N6-lipoyl-L-lysine + lipoylprotein | intracellular | 2.3.1.200 | - | -
MNXR24017_i | diphosphate(3-) + a carboxy-adenylated-[ThiS sulfur-carrier protein] <-> a ThiS sulfur-carrier protein + ATP | intracellular | 2.7.7.73 | - | -
MNXR24802_i | 2-iminoacetate + 1-deoxy-D-xylulose 5-phosphate(2-) + a thiocarboxy-adenylated-[ThiS-Protein] <-> a ThiS sulfur-carrier protein + 2 H2O + (R,Z)- 2-(2-carboxy-4-methylthiazol-5(2H)-ylidene)ethyl phosphate | intracellular | 2.8.1.10 | - | -
MNXR20176_i | a biotinylated [BCCP monomer] + diphosphate(3-) + AMP <-> a [biotin-carboxyl-carrier protein monomer] + ATP + biotin | intracellular | 6.3.4.15 | - | -
MNXR37883_i | CO(2) + a 3-oxo-dodecanoyl-[acp] + holo-[acyl-carrier protein] <-> a decanoyl-[acp] + a malonyl-[acp] | intracellular | 2.3.1.41 | - | -
MNXR23872_i | H(+) + NADPH + a trans-Δ2-decenoyl-[acp] <-> NADP(+) + a decanoyl-[acp] | intracellular | 1.3.1.39 | - | -
MNXR23951_i | H(+) + NADH(2-) + a trans-Δ2-decenoyl-[acp] <-> a decanoyl-[acp] + NAD(+) | intracellular | 1.3.1.9 | - | -
MNXR23953_i | H(+) + NADH(2-) + a trans tetradec-2-enoyl-[acp] <-> a myristoyl-[acp] + NAD(+) | intracellular | 1.3.1.9 | - | -
MNXR23952_i | H(+) + NADH(2-) + a trans dodec-2-enoyl-[acp] <-> a dodecanoyl-[acp] + NAD(+) | intracellular | 1.3.1.9 | - | -
MNXR23950_i | H(+) + NADH(2-) + a trans oct-2-enoyl-[acp] <-> an octanoyl-[acp] + NAD(+) | intracellular | 1.3.1.9 | - | -
MNXR23869_i | H(+) + NADPH + a trans oct-2-enoyl-[acp] <-> NADP(+) + an octanoyl-[acp] | intracellular | 1.3.1.39 | - | -
MNXR37882_i | CO(2) + a 3-oxo-decanoyl-[acp] + holo-[acyl-carrier protein] <-> an octanoyl-[acp] + a malonyl-[acp] | intracellular | 2.3.1.41 | - | -
MNXR37881_i | CO(2) + a 3-oxo-octanoyl-[acp] + holo-[acyl-carrier protein] <-> a malonyl-[acp] + a hexanoyl-[acp] | intracellular | 2.3.1.41 | - | -
MNXR23949_i | H(+) + NADH(2-) + a trans hex-2-enoyl-[acp] <-> a hexanoyl-[acp] + NAD(+) | intracellular | 1.3.1.9 | - | -
MNXR22917_i | H(+) + NADH(2-) + a [2-oxoglutarate dehydrogenase E2 protein] N6-lipoyl-L-lysine <-> a [2-oxoglutarate dehydrogenase E2 protein] N6-dihydrolipoyl-L-lysine + NAD(+) | intracellular | 1.8.1.4 | MetaCyc_GJU4_57_MONOMER or MetaCyc_GJU4_588_MONOMER | -
MNXR22918_i | H(+) + NADH(2-) + an [apo BCAA dehydrogenase E2 protein] N6-lipoyl-L-lysine <-> an [apo BCAA dehydrogenase E2 protein] N6-dihydrolipoyl-L-lysine + NAD(+) | intracellular | 1.8.1.4 | MetaCyc_GJU4_360_MONOMER or MetaCyc_GJU4_588_MONOMER | -
MNXR61473_i | H(+) + NADH(2-) + a [lipoyl-carrier protein] N6-lipoyl-L-lysine <-> a [lipoyl-carrier protein] N6-dihydrolipoyl-L-lysine + NAD(+) | intracellular | 1.8.1.4 | MetaCyc_GJU4_588_MONOMER | -
MNXR3956_i: 3-methyl-2-oxobutanoate:NAD+ oxidoreductase (CoA-mehtylpropanoylating) | CoA + 3-methyl-2-oxobutanoate + NAD(+) <-> NADH(2-) + CO(2) + isobutyryl-CoA | intracellular | 1.2.1.25 | MetaCyc_GJU4_360_MONOMER | -
MNXR22349_i | NADH(2-) + H2O <-> (6R)-6beta-hydroxy-1,4,5,6-tetrahydronicotinamide adenine dinucleotide | intracellular | - | - | -
MNXR22348_i | NADH(2-) + H2O <-> (6S)-6beta-hydroxy-1,4,5,6-tetrahydronicotinamide adenine dinucleotide | intracellular | - | - | -
MNXR19616_i | H(+) + NADPH + a 3-oxoacyl-[acp] <-> NADP(+) + a (3R)-3-hydroxyacyl-[acyl-carrier protein] | intracellular | 1.1.1.100 | MetaCyc_GJU4_251_MONOMER or MetaCyc_GJU4_863_MONOMER | -
MNXR19611_i | H2O + a trans-2-enoyl-[acyl-carrier protein] <-> a (3R)-3-hydroxyacyl-[acyl-carrier protein] | intracellular | 4.2.1.59 | MetaCyc_GJU4_863_MONOMER | -
RXN3O-5293 | a stearoyl-[acp] + NADP(+) <-> a trans-octadec-2-enoyl-[acp] + NADPH + H(+) | intracellular | - | - | -
MNXR4893_i: superoxide:superoxide oxidoreductase | 2 H(+) + 2 superoxide <-> hydrogen peroxide + dioxygen | intracellular | 1.15.1.1 | MetaCyc_GJU4_308_MONOMER | -
RXN-13836 | a 7-hydroxy-long-chain acyl-[acp]: + a reduced flavodoxin + dioxygen <-> a 7,8-dihydroxy-long-chain acyl-[acp]: + an oxidized flavodoxin + H2O | intracellular | - | - | -
MNXR24365_i | H2O + dATP + an oxidized flavodoxin <-> ATP + a reduced flavodoxin | intracellular | - | - | -
MNXR63906_i | 4 H(+) + 2 H2O + 2 L-glutamine residue <-> 4 H(+) + 2 an ubiquinol + dioxygen | intracellular | 1.10.3.- | MetaCyc_GJU4_14_MONOMER or MetaCyc_GJU4_15_MONOMER | -
MNXR62587_i | 5 H(+) + 2 H2O + 2 L-glutamine residue <-> 5 H(+) + 2 an ubiquinol + dioxygen | intracellular | 1.10.3.10, 1.10.3.11 | MetaCyc_GJU4_14_MONOMER or MetaCyc_GJU4_15_MONOMER | -
MNXR64189_i | succinate(2-) + L-glutamine residue <-> an ubiquinol + fumarate(2-) | intracellular | 1.3.5.1 | MetaCyc_GJU4_622_MONOMER | -
MNXR52112_i | succinate(2-) + a menaquinone <-> a menaquinol + fumarate(2-) | intracellular | 1.3.5.4 | MetaCyc_GJU4_622_MONOMER | -
MNXR63934_i | protoporphyrinogen(2-) + 3 a menaquinone <-> 3 a menaquinol + Protoporphyrin | intracellular | 1.3.5.3 | - | -
MNXR64188_i | H(+) + CoA + succinate(2-) + GTP <-> GDP(2-) + phosphate + succinyl-CoA | intracellular | 6.2.1.4 | MetaCyc_GJU4_874_MONOMER or MetaCyc_GJU4_875_MONOMER | -
MNXR55661_i: Itaconate:CoA ligase (GDP-forming) | H(+) + CoA + itaconate(2-) + GTP <-> itaconyl-CoA(5-) + GDP(2-) + phosphate | intracellular | 6.2.1.4 | MetaCyc_GJU4_874_MONOMER or MetaCyc_GJU4_875_MONOMER | -
MNXR63988_i | H2O + dGDP + an oxidized NrdH glutaredoxin-like protein <-> GDP(2-) + a reduced NrdH glutaredoxin-like protein | intracellular | 1.17.4.- | - | -
MNXR63987_i | H2O + dADP + an oxidized NrdH glutaredoxin-like protein <-> ADP + a reduced NrdH glutaredoxin-like protein | intracellular | 1.17.4.- | - | -
MNXR24226_i | H(+) + NH4(+) <-> NH4(+) | intracellular | - | - | -
MNXR62931_i | H(+) + 2-iminoacetate + H2O <-> NH4(+) + glyoxylate | intracellular | 1.4.3.19 | - | -
MNXR37222_i | 4 H(+) + H2O + 4 porphobilinogen(1-) <-> 4 H(+) + 4 NH4(+) + hydroxymethylbilane | intracellular | 2.5.1.61 | MetaCyc_GJU4_313_MONOMER | -
MNXR61613_i | pyruvate + 3'-phospho-L-histidine <-> a [protein]-L-histidine + phosphoenolpyruvate | intracellular | 2.7.3.9 | MetaCyc_GJU4_355_MONOMER | -
MNXR37313_i | beta-D-glucose 1-phosphate(2-) <-> alpha-D-glucose 1-phosphate(2-) | intracellular | - | - | -